Nitrogen metabolism in an organism or community that the file does not name
Subsystem of P3_D2 (Mvgnu/glyclact), a genome-scale metabolic model of an organism or community that the file does not name. It holds 14 reactions and 9 genes.
The model file names no subsystems; reactions are grouped by the subsystem or pathway that their identifiers have in BiGG, VMH, KEGG or MetaCyc, so a group may be only a fragment of its pathway.

reaction | equation | compartment | EC | gene rule | PMID
4-(2-Aminoethyl)-1,2-benzenediol:oxygen oxidoreductase(deaminating)(flavin-containing) | Dopamine + H2O + O2 → 3,4-Dihydroxyphenylacetaldehyde + Hydrogen peroxide + Ammonium | periplasm | 1.4.3.21, 1.4.3.4, 1.4.9.2, 1.4.99.4 | HCFLCFEL_03672 | -
Agmatine deaminase | Agmatine + H2O → N-Carbamoylputrescine + Ammonium | cytosol | 3.5.3.12 | HCFLCFEL_02461 | -
N-carbamoylputrescine amidohydrolase | N-Carbamoylputrescine + 2 H2O + H+ → Bicarbonate + Ammonium + Putrescine | cytosol | - | - | -
Urea carboxylase | ATP + Bicarbonate + Urea ⇌ ADP + Allophanate + H+ + Phosphate | cytosol | 6.3.4.6 | HCFLCFEL_00288 | -
Allophanate hydrolase | Allophanate + H2O + 3 H+ → 2 CO2 + 2 Ammonium | cytosol | 3.5.1.54 | HCFLCFEL_00060 or HCFLCFEL_00288 | -
Glycine cleavage system, cytosol | CO2 + 5,10-Methylenetetrahydrofolate + Nicotinamide adenine dinucleotide - reduced + Ammonium → Glycine + Nicotinamide adenine dinucleotide + 5,6,7,8-Tetrahydrofolate | cytosol | 1.4.4.2, 1.8.1.4, 2.1.2.10 | HCFLCFEL_03805 | -
Carboxylic acid dissociation | CO2 + H2O ⇌ Carbonic acid | cytosol | - | HCFLCFEL_03730 | -
Nitric oxide dioxygenase | Nicotinamide adenine dinucleotide - reduced + 2 Nitric oxide + 2 O2 → H+ + Nicotinamide adenine dinucleotide + 2 Nitrate | cytosol | 1.14.12.17 | HCFLCFEL_02403 | -
Nitric oxide dioxygenase | Nicotinamide adenine dinucleotide phosphate - reduced + 2 Nitric oxide + 2 O2 → H+ + Nicotinamide adenine dinucleotide phosphate + 2 Nitrate | cytosol | 1.14.12.17 | HCFLCFEL_02403 | -
Nitrite Reductase (NADPH) | 5 H+ + 3 Nicotinamide adenine dinucleotide phosphate - reduced + Nitrite → 2 H2O + 3 Nicotinamide adenine dinucleotide phosphate + Ammonium | cytosol | 1.7.1.4 | HCFLCFEL_01447 | -
Nitrite reductase (NADH) | 4 H+ + 3 Nicotinamide adenine dinucleotide - reduced + Nitrite → H2O + 3 Nicotinamide adenine dinucleotide + Ammonium hydroxide | cytosol | - | HCFLCFEL_01446 and HCFLCFEL_01447 | -
Nitrite reductase (NADPH) | 4 H+ + 3 Nicotinamide adenine dinucleotide phosphate - reduced + Nitrite → H2O + 3 Nicotinamide adenine dinucleotide phosphate + Ammonium hydroxide | cytosol | 1.7.1.4 | HCFLCFEL_01446 and HCFLCFEL_01447 | -
Phenethylamine oxidase | H2O + O2 + Phenethylamine → Hydrogen peroxide + Ammonium + Phenylacetaldehyde | periplasm | 1.4.3.21, 1.4.3.22, 1.4.3.4, 1.4.3.6 | HCFLCFEL_03672 | -
Tyramine:oxygen oxidoreductase(deaminating)(flavin-containing) (periplasm) | H2O + O2 + Tyramine → 4-Hydroxyphenylacetaldehyde + Hydrogen peroxide + Ammonium | periplasm | 1.4.3.21, 1.4.3.22, 1.4.3.4, 1.4.9.2, 1.4.99.4 | HCFLCFEL_03672 | -

Genes: HCFLCFEL_03672, HCFLCFEL_02461, HCFLCFEL_00060, HCFLCFEL_00288, HCFLCFEL_03805, HCFLCFEL_03730, HCFLCFEL_02403, HCFLCFEL_01447, HCFLCFEL_01446